KBase model GCF_001483865.1: Arginine and proline metabolism
Organism: Roseateles depolymerans
22 reactions and 20 genes.
The model file names no subsystems; reactions are grouped by the subsystem or pathway that their identifiers have in BiGG, VMH, KEGG or MetaCyc, so a group may be only a fragment of its pathway.

reaction | equation | compartment | EC | gene rule | PMID
rxn01637_c0: N2-Acetyl-L-ornithine:2-oxoglutarate aminotransferase | 2-Oxoglutarate + N-Acetylornithine ⇌ L-Glutamate + 2-Acetamido-5-oxopentanoate | cytosol | 2.6.1.11 | RD2015_RS18130 | -
rxn00179_c0: ATP:L-glutamate 5-phosphotransferase | ATP + L-Glutamate ⇌ ADP + L-Glutamyl 5-phosphate | cytosol | 2.7.2.11 | RD2015_RS05245 | -
rxn02373_c0: L-glutamate-5-semialdehyde:NADP+ 5-oxidoreductase (phosphorylating) | NADPH + H+ + L-Glutamyl 5-phosphate → NADP + Phosphate + L-Glutamate5-semialdehyde | cytosol | 1.2.1.41 | RD2015_RS22705 | -
rxn02374_c0: L-glutamate 5-semialdehyde dehydratase (spontaneous) | L-Glutamate5-semialdehyde → H2O + H+ + 1-Pyrroline-5-carboxylate | cytosol | - | - | -
rxn00931_c0: L-Proline:NADP+ 5-oxidoreductase | NADP + L-Proline ⇌ NADPH + 2 H+ + 1-Pyrroline-5-carboxylate | cytosol | 1.5.1.2 | RD2015_RS00655 | -
rxn00929_c0: L-Proline:NAD+ 5-oxidoreductase | NAD + L-Proline ⇌ NADH + 2 H+ + 1-Pyrroline-5-carboxylate | cytosol | 1.5.1.2 | RD2015_RS00655 | -
rxn00192_c0: Acetyl-CoA:L-glutamate N-acetyltransferase | Acetyl-CoA + L-Glutamate → CoA + H+ + N-Acetyl-L-glutamate | cytosol | 2.3.1.1 | RD2015_RS06465 and RD2015_RS07865 | -
rxn01636_c0: N2-Acetyl-L-ornithine:L-glutamate N-acetyltransferase | L-Glutamate + N-Acetylornithine ⇌ Ornithine + N-Acetyl-L-glutamate | cytosol | 2.3.1.35 | RD2015_RS06465 | -
rxn00470_c0: L-ornithine carboxy-lyase (putrescine-forming) | Ornithine + H+ → CO2 + Putrescine | cytosol | 4.1.1.17 | RD2015_RS14490 | -
rxn00471_c0: L-ornithine ammonia-lyase (cyclizing; L-proline-forming) | Ornithine → NH3 + L-Proline | cytosol | 4.3.1.12 | RD2015_RS06620 | -
rxn00932_c0: L-Proline,2-oxoglutarate:oxygen oxidoreductase (4-hydroxylating) | O2 + 2-Oxoglutarate + L-Proline → CO2 + Succinate + trans-4-Hydroxy-L-proline | cytosol | 1.14.11.2, 1.14.11.57 | RD2015_RS10520 | -
rxn00291_c0: N-succinyl-L-glutamate amidohydrolase | H2O + N-Succinyl-L-glutamate ⇌ L-Glutamate + Succinate | cytosol | 3.5.1.96 | RD2015_RS14245 | -
rxn02360_c0: trans-4-Hydroxy-L-proline 2-epimerase | trans-4-Hydroxy-L-proline ⇌ cis-4-Hydroxy-D-proline | cytosol | 5.1.1.8 | RD2015_RS02960 | -
rxn00469_c0: N2-Acetyl-L-ornithine amidohydrolase | H2O + N-Acetylornithine ⇌ Acetate + Ornithine | cytosol | 3.5.1.14, 3.5.1.16 | RD2015_RS06520 | -
rxn01019_c0: Carbamoyl-phosphate:L-ornithine carbamoyltransferase | Ornithine + Carbamoylphosphate → Phosphate + H+ + Citrulline | cytosol | 2.1.3.3 | RD2015_RS18135 | -
rxn01917_c0: ATP:N-acetyl-L-glutamate 5-phosphotransferase | ATP + N-Acetyl-L-glutamate ⇌ ADP + n-acetylglutamyl-phosphate | cytosol | 2.7.2.8 | RD2015_RS06305 | -
rxn02465_c0: N-acetyl-L-glutamate-5-semialdehyde:NADP+ 5-oxidoreductase (phosphrylating) | NADPH + H+ + n-acetylglutamyl-phosphate → NADP + Phosphate + 2-Acetamido-5-oxopentanoate | cytosol | 1.2.1.38 | RD2015_RS00535 | -
rxn00405_c0: L-arginine carboxy-lyase (agmatine-forming) | L-Arginine + H+ → CO2 + Agmatine | cytosol | 4.1.1.19 | RD2015_RS14490 | -
rxn00394_c0: L-Arginine amidinohydrolase | H2O + L-Arginine → Ornithine + Urea | cytosol | 3.5.3.1 | RD2015_RS18975 and RD2015_RS14400 | -
rxn01459_c0: 4-Aminobutyraldehyde:NAD+ oxidoreductase | H2O + NADP + 4-Aminobutanal → NADPH + 2 H+ + GABA | cytosol | 1.2.1.3 | RD2015_RS02530 and RD2015_RS06135 | -
rxn01851_c0: 4-aminobutanal:NAD+ 1-oxidoreductase | H2O + NAD + 4-Aminobutanal → NADH + 2 H+ + GABA | cytosol | 1.2.1.-, 1.2.1.19, 1.2.1.3 | RD2015_RS02530 and RD2015_RS06135 | -
rxn00002_c0: Urea-1-carboxylate amidohydrolase | H2O + 3 H+ + Allophanate → 2 CO2 + 2 NH3 | cytosol | 3.5.1.54 | RD2015_RS10850 | -

Genes: RD2015_RS02960, RD2015_RS05245, RD2015_RS06465, RD2015_RS07865, RD2015_RS14490, RD2015_RS06620, RD2015_RS18130, RD2015_RS06305, RD2015_RS18975, RD2015_RS14400, RD2015_RS00655, RD2015_RS06520, RD2015_RS14245, RD2015_RS02530, RD2015_RS06135, RD2015_RS10520, RD2015_RS22705, RD2015_RS00535, RD2015_RS10850, RD2015_RS18135